One subsystem of Escherichia_29 (cgj-tang/MAMBO_MCMC_run), a genome-scale metabolic model of Escherichia coli MS 115-1: 18 reactions and 14 genes.
The model file names no subsystems; reactions are grouped by the subsystem or pathway that their identifiers have in BiGG, VMH, KEGG or MetaCyc, so a group may be only a fragment of its pathway.

- H2O + Phosphoenolpyruvate + D-Arabinose5-phosphate => Phosphate + 3-Deoxy-D-manno-octulosonate8-phosphate in the cytosol_0. phosphoenolpyruvate D arabinose 5 phosphate C 1 carboxyvinyltransferase phosphate hydrolysing 2 carboxy 2 oxoethyl forming (EC 2.5.1.55, 4.1.2.16), encoded by fig|749537.3.peg.3866.
- H2O + 3-Deoxy-D-manno-octulosonate8-phosphate => Phosphate + KDO in the cytosol_0. 3-Deoxy-D-manno-octulosonate-8-phosphate 8-phosphohydrolase (EC 3.1.3.45), encoded by fig|749537.3.peg.2580.
- CTP + KDO => PPi + H+ + CMP-KDO in the cytosol_0. CTP:3-deoxy-D-manno-octulosonate cytidylyltransferase (EC 2.7.7.38), encoded by (fig|749537.3.peg.4510) or ((fig|749537.3.peg.3627) or (fig|749537.3.peg.138)).
- CMP-KDO + Lipid IV(A) => CMP + H+ + KDO-lipid IV(A) in the cytosol_0. CMP 3 deoxy D manno oct 2 ulosonate lipid IVA 3 deoxy D manno oct 2 ulosonate transferase (EC 2.4.99.12), encoded by unknown gene.
- CMP-KDO + KDO-lipid IV(A) => CMP + H+ + kdo2-lipid iva in the cytosol_0. CMP 3 deoxy D manno oct 2 ulosonate KDO lipid IVA 3 deoxy D manno oct 2 ulosonate transferase (EC 2.4.99.13), encoded by unknown gene.
- kdo2-lipid iva + Dodecanoyl-ACP => Lauroyl-KDO2-lipid IV(A) + ACP in the cytosol_0. Endotoxin Synthesis (lauroyl transferase) (EC 2.3.1.-, 2.3.1.241), encoded by fig|749537.3.peg.2311.
- Lauroyl-KDO2-lipid IV(A) + Myristoyl-ACP => kdo2-lipid a + ACP in the cytosol_0. Endotoxin Synthesis (myristoyl transferase) (EC 2.3.1.-), encoded by unknown gene.
- UDP-N-acetylglucosamine + H+ + HMA => UDP-3-O-(beta-hydroxymyristoyl)-N-acetylglucosamine + ACP in the cytosol_0. 3 Hydroxytetradecanoly acyl carrier protein UDP N acetyl glucosamine 3 O 3 hydroxytetradecanoyltransferase (EC 2.3.1.129), encoded by fig|749537.3.peg.3621.
- H2O + UDP-3-O-(beta-hydroxymyristoyl)-N-acetylglucosamine <=> Acetate + UDP-3-O-(beta-hydroxymyristoyl)-D-glucosamine in the cytosol_0. UDP 3 O 3R 3 hydroxymyristoyl N acetylglucosamine amidohydrolase (EC 3.5.1.108), encoded by fig|749537.3.peg.3196.
- UDP-3-O-(beta-hydroxymyristoyl)-D-glucosamine + HMA => UDP-2,3-bis(3-hydroxytetradecanoyl)glucosamine + ACP in the cytosol_0. 3R 3 hydroxymyristoyl acyl carrier protein UDP 3 O 3R 3 hydroxymyristoyl alpha D glucosamine N acetyltransferase (EC 2.3.1.191), encoded by fig|749537.3.peg.3623.
- UDP-2,3-bis(3-hydroxytetradecanoyl)glucosamine + Lipid X <=> UDP + Lipid A disaccharide in the cytosol_0. UDP 2 3 bis3 hydroxytetradecanoylglucosamine 2 3 bis 3 hydroxytetradecanoyl alpha D glucosaminyl 1 phosphate 2 3 bis3 hydroxytetradecanoyl glucosaminyltransferase (EC 2.4.1.182), encoded by fig|749537.3.peg.3620.
- ATP + Lipid A disaccharide <=> ADP + H+ + Lipid IV(A) in the cytosol_0. ATP 2 3 2 3 tetrakis3 hydroxytetradecanoyl D glucosaminyl beta D 1 6 glucosaminyl alpha phosphate 4 O phosphotransferase (EC 2.7.1.130), encoded by fig|749537.3.peg.4513.
- H2O + UDP-2,3-bis(3-hydroxytetradecanoyl)glucosamine => 2 H+ + UMP + Lipid X in the cytosol_0. UDP 2 3 bis3R 3 hydroxymyristoyl alpha D glucosamine 2 3 bis3R 3 hydroxymyristoyl beta D glucosaminyl 1 phosphate phosphohydrolase (EC 3.6.1.54), encoded by fig|749537.3.peg.2765.
- Sedoheptulose7-phosphate => D-Glycero-D-manno-heptose7-phosphate in the cytosol_0. D glycero beta D manno heptose 7 phosphate aldose ketose isomerase (EC 5.3.1.28), encoded by unknown gene.
- ATP + D-Glycero-D-manno-heptose7-phosphate => ADP + H+ + D-Glycero-D-manno-heptose1-7-bisphosphate in the cytosol_0. ATP D glycero beta D manno heptose 7 phosphate 1 phosphotransferase (EC 2.7.1.167), encoded by unknown gene.
- H2O + D-Glycero-D-manno-heptose1-7-bisphosphate => Phosphate + D-Glycero-D-manno-heptose1-phosphate in the cytosol_0. D glycero beta D manno heptose 1 7 bisphosphate 7 phosphohydrolase (EC 3.1.3.82), encoded by fig|749537.3.peg.3598.
- ATP + D-Glycero-D-manno-heptose1-phosphate => PPi + ADP-D-glycero-D-manno-heptose in the cytosol_0. ATP D glycero beta D manno heptose 1 phosphate adenylyltransferase (EC 2.7.7.70), encoded by unknown gene.
- ADP-D-glycero-D-manno-heptose <=> ADP-L-glycero-D-manno-heptose in the cytosol_0. ADP-D-glycero-D-manno-heptose 6-epimerase (EC 5.1.3.20), encoded by fig|749537.3.peg.3336.

Genes: fig|749537.3.peg.4513, fig|749537.3.peg.3866, fig|749537.3.peg.2580, fig|749537.3.peg.3598, fig|749537.3.peg.3620, fig|749537.3.peg.3623, fig|749537.3.peg.3196, fig|749537.3.peg.4510, fig|749537.3.peg.3627, fig|749537.3.peg.138, fig|749537.3.peg.2311, fig|749537.3.peg.3621, fig|749537.3.peg.2765, fig|749537.3.peg.3336

Subsystem: Lipopolysaccharide biosynthesis